Path2Models BMID000000142410: Inositol phosphate metabolism
Organism: Corynebacterium glutamicum (strain ATCC 13032 / K051)
13 reactions and 14 genes.
The model assigns no subsystems; reactions are grouped by the KEGG pathway of their KEGG reaction, so a group may be only a fragment of its pathway. Arrows are two-way because the pipeline did not curate directions.

reaction | equation | compartment | EC | gene rule | PMID
MNXR5115_i: D-glyceraldehyde-3-phosphate aldose-ketose-isomerase | glycerone phosphate <-> D-glyceraldehyde 3-phosphate | intracellular | 5.3.1.1 | WA5_1524 | -
MNXR60386_i: 1D-myo-inositol-3-phosphate lyase (isomerizing) | beta-D-glucose 6-phosphate(2-) <-> 1D-myo-inositol 3-phosphate(2-) | intracellular | 5.5.1.4 | WA5_2894 | -
MNXR3546_i: 1D-myo-Inositol 3-phosphate phosphohydrolase | H2O + 1D-myo-inositol 3-phosphate(2-) <-> myo-inositol + phosphate | intracellular | 3.1.3.25 | WA5_1834 or WA5_2014 | -
MNXR3109_i: myo-Inositol:NAD+ 2-oxidoreductase | H(+) + NADH(2-) + 2,4,6/3,5-pentahydroxycyclohexanone <-> myo-inositol + NAD(+) | intracellular | 1.1.1.18 | WA5_0161 or WA5_2029 or WA5_2957 or WA5_2958 | -
MNXR3547_i: 1D-myo-Inositol 4-phosphate phosphohydrolase | H2O + 1D-myo-inositol 4-phosphate(2-) <-> myo-inositol + phosphate | intracellular | 3.1.3.25 | WA5_1834 or WA5_2014 | -
MNXR3542_i: 1D-myo-Inositol 1-phosphate phosphohydrolase | H2O + 1D-myo-inositol 1-phosphate(2-) <-> myo-inositol + phosphate | intracellular | 3.1.3.25 | WA5_1834 or WA5_2014 | -
MNXR3607_i: 3-Oxopropanoate:NAD+ oxidoreductase (decarboxylating, CoA-acetylating) | CoA + 3-oxopropanoate + NAD(+) <-> NADH(2-) + CO(2) + acetyl-CoA(4-) | intracellular | 1.2.1.-, 1.2.1.18, 1.2.1.27 | WA5_0157 or WA5_0521 | -
MNXR5704_i: 3-Oxopropanoate:NADP+ oxidoreductase (decarboxylating, CoA-acetylating) | CO(2) + acetyl-CoA(4-) + NADPH <-> CoA + 3-oxopropanoate + NADP(+) | intracellular | 1.2.1.-, 1.2.1.18 | WA5_0157 or WA5_0521 | -
MNXR36685_i: D-chiro-inositol:NAD+ oxidoreductase | H(+) + NADH(2-) + 2D-2,3,5/4,6-pentahydroxycyclohexanone <-> 1D-chiro-inositol + NAD(+) | intracellular | 1.1.1.18, 1.1.1.n6 | WA5_0161 or WA5_2029 or WA5_2957 or WA5_2958 | -
MNXR57735_i: 2,4,6/3,5-Pentahydroxycyclohexanone hydro-lyase | H(+) + 3D-3,5/4-trihydroxycyclohexane-1,2-dione + H2O <-> 2,4,6/3,5-pentahydroxycyclohexanone | intracellular | 4.2.1.44 | WA5_0160 | -
MNXR60863_i: 3D-(3,5/4)-Trihydroxycyclohexane-1,2-dione acylhydrolase (decyclizing) | H(+) + 3D-3,5/4-trihydroxycyclohexane-1,2-dione + H2O <-> H(+) + 5-deoxy-D-glucuronate | intracellular | 3.7.1.-, 3.7.1.n2 | WA5_0159 | -
MNXR18179_i: 5-Deoxy-glucuranate isomerase | 5-dehydro-2-deoxy-D-gluconate <-> 5-deoxy-D-glucuronate | intracellular | 5.3.1.-, 5.3.1.n1 | WA5_0158 | -
MNXR8291_i: ATP:5-dehydro-2-deoxy-D-gluconate 6-phosphotransferase | H(+) + 6-phosphonato-5-dehydro-2-deoxy-D-gluconate(3-) + ADP <-> 5-dehydro-2-deoxy-D-gluconate + ATP | intracellular | 2.7.1.92 | WA5_0155 | -

Genes: WA5_1524, WA5_0157, WA5_0521, WA5_1834, WA5_2014, WA5_2894, WA5_0161, WA5_2029, WA5_2957, WA5_2958, WA5_0160, WA5_0159, WA5_0158, WA5_0155